Pathway: Folate transport and metabolism - Selenomonas sp. oral taxon 478
KEGG pathway sele04981
Organism: Selenomonas sp. oral taxon 478 (Prokaryotes > Bacteria > other Bacillota > Selenomonas)
The steps and any description are KEGG's general ones. This genome's genes are matched to them by orthology.
Class: Organismal Systems > Digestive system

Genes
- ADJ74_10260: 5-formyltetrahydrofolate cyclo-ligase [K01934; EC 6.3.3.2]
- ADJ74_03725: serine hydroxymethyltransferase [K00600; EC 2.1.2.1]
- ADJ74_07415: serine hydroxymethyltransferase [K00600; EC 2.1.2.1]
- mmuM (ADJ74_07530): homocysteine methyltransferase [K00547; EC 2.1.1.10]
- ADJ74_00770: homocysteine methyltransferase [K00548; EC 2.1.1.13]
